Lipoic acid metabolism - Arthrobacter sp. ATCC 21022
KEGG pathway arz00785
Organism: Arthrobacter sp. ATCC 21022 (Prokaryotes > Bacteria > Actinomycetota > Paenarthrobacter)
Projected from a reference pathway through KEGG orthologs, so not all of it need apply to this organism.
Only part of this genome's gene assignments is listed here.
Class: Metabolism > Metabolism of cofactors and vitamins

## Pyruvate oxidation, pyruvate => acetyl-CoA (module M00307, complete in this genome)
1. Pyruvate + Thiamin diphosphate => 2-(alpha-Hydroxyethyl)thiamine diphosphate. Pyruvate + Thiamin diphosphate <=> 2-(alpha-Hydroxyethyl)thiamine diphosphate + CO2 (R00014, EC 1.2.4.1). Catalysed by pyruvate dehydrogenase E1 component subunit alpha: AUT26_09470; pyruvate dehydrogenase E1 component: AUT26_09725, AUT26_12015, AUT26_16225.
2. 2-(alpha-Hydroxyethyl)thiamine diphosphate + Enzyme N6-(lipoyl)lysine <=> [Dihydrolipoyllysine-residue acetyltransferase] S-acetyldihydrolipoyllysine + Thiamin diphosphate (R03270, EC 1.2.4.1). Catalysed by pyruvate dehydrogenase E1 component subunit alpha: AUT26_09470; pyruvate dehydrogenase E1 component: AUT26_09725, AUT26_12015, AUT26_16225.
3. [Dihydrolipoyllysine-residue acetyltransferase] S-acetyldihydrolipoyllysine => Acetyl-CoA + Enzyme N6-(dihydrolipoyl)lysine. Acetyl-CoA + Enzyme N6-(dihydrolipoyl)lysine <=> CoA + [Dihydrolipoyllysine-residue acetyltransferase] S-acetyldihydrolipoyllysine (R02569, EC 2.3.1.12). Catalysed by pyruvate dehydrogenase E2 component (dihydrolipoyllysine-residue acetyltransferase): AUT26_07690, AUT26_09480.
- Alternative to steps 1-3: Pyruvate => Acetyl-CoA. Pyruvate + CoA + NAD+ <=> Acetyl-CoA + CO2 + NADH + H+ (R00209, EC 1.2.1.104). Catalysed by pyruvate dehydrogenase E1 component subunit alpha: AUT26_09470; pyruvate dehydrogenase E1 component: AUT26_09725, AUT26_12015, AUT26_16225; dihydrolipoyl dehydrogenase: AUT26_07695; pyruvate dehydrogenase E2 component (dihydrolipoyllysine-residue acetyltransferase): AUT26_07690, AUT26_09480.
4. Enzyme N6-(dihydrolipoyl)lysine <=> Enzyme N6-(lipoyl)lysine. Enzyme N6-(dihydrolipoyl)lysine + NAD+ <=> Enzyme N6-(lipoyl)lysine + NADH + H+ (R07618, EC 1.8.1.4). Catalysed by dihydrolipoyl dehydrogenase: AUT26_07695.

## Lipoic acid biosynthesis, plants and bacteria, octanoyl-ACP => dihydrolipoyl-E2/H (module M00881, complete in this genome)
1. Octanoyl-[acp] => [Lipoyl-carrier protein E2]-N6-octanoyl-L-lysine. Octanoyl-[acp] + Lipoyl-carrier protein E2 <=> [Lipoyl-carrier protein E2]-N6-octanoyl-L-lysine + Acyl-carrier protein (R12427, EC 2.3.1.181). Catalysed by lipoyl(octanoyl) transferase: AUT26_07660.
2. [Lipoyl-carrier protein E2]-N6-octanoyl-L-lysine => Enzyme N6-(dihydrolipoyl)lysine. [Lipoyl-carrier protein E2]-N6-octanoyl-L-lysine + [Fe-S] cluster scaffold protein carrying a [4Fe-4S]2+ cluster + 2 S-Adenosyl-L-methionine + 2 Reduced [2Fe-2S] ferredoxin + 8 H+ <=> Enzyme N6-(dihydrolipoyl)lysine + [Fe-S] cluster scaffold protein + 2 Hydrogen sulfide + 4 Fe2+ + 2 L-Methionine + 2 5'-Deoxyadenosine + 2 Oxidized [2Fe-2S] ferredoxin (R12423, EC 2.8.1.8). Catalysed by lipoyl synthase: AUT26_07655, AUT26_18850.
3. From the substrate of step 1: Octanoyl-[acp] => [Glycine cleavage system H]-N6-octanoyl-L-lysine. Octanoyl-[acp] + Glycine cleavage system H <=> [Glycine cleavage system H]-N6-octanoyl-L-lysine + Acyl-carrier protein (R12428, EC 2.3.1.181). Catalysed by lipoyl(octanoyl) transferase: AUT26_07660.
4. [Glycine cleavage system H]-N6-octanoyl-L-lysine => Dihydrolipoylprotein. [Glycine cleavage system H]-N6-octanoyl-L-lysine + [Fe-S] cluster scaffold protein carrying a [4Fe-4S]2+ cluster + 2 S-Adenosyl-L-methionine + 2 Reduced [2Fe-2S] ferredoxin + 8 H+ <=> Dihydrolipoylprotein + [Fe-S] cluster scaffold protein + 2 Hydrogen sulfide + 4 Fe2+ + 2 L-Methionine + 2 5'-Deoxyadenosine + 2 Oxidized [2Fe-2S] ferredoxin (R12424, EC 2.8.1.8). Catalysed by lipoyl synthase: AUT26_07655, AUT26_18850.

## Glycine cleavage system (module M00621, complete in this genome)
1. Glycine + Lipoylprotein <=> [Protein]-S8-aminomethyldihydrolipoyllysine + CO2 (R03425, EC 1.4.4.2). Catalysed by glycine cleavage system P protein (glycine dehydrogenase): AUT26_18875.
2. [Protein]-S8-aminomethyldihydrolipoyllysine + Tetrahydrofolate <=> Dihydrolipoylprotein + 5,10-Methylenetetrahydrofolate + Ammonia (R04125, EC 2.1.2.10). Catalysed by glycine cleavage system T protein (aminomethyltransferase): AUT26_04295, AUT26_18870.
3. Dihydrolipoylprotein <=> Lipoylprotein. Dihydrolipoylprotein + NAD+ <=> Lipoylprotein + NADH + H+ (R03815, EC 1.8.1.4). Catalysed by dihydrolipoyl dehydrogenase: AUT26_07695.
4. From the substrate of step 2: Glycine + Tetrahydrofolate => Ammonia + 5,10-Methylenetetrahydrofolate. Glycine + Tetrahydrofolate + NAD+ <=> 5,10-Methylenetetrahydrofolate + Ammonia + CO2 + NADH + H+ (R01221, EC 1.4.1.27). Catalysed by glycine cleavage system P protein (glycine dehydrogenase): AUT26_18875; dihydrolipoyl dehydrogenase: AUT26_07695; glycine cleavage system T protein (aminomethyltransferase): AUT26_04295, AUT26_18870.

## Further reactions
- Dihydrolipoylprotein => Enzyme N6-(dihydrolipoyl)lysine. Dihydrolipoylprotein + Lipoyl-carrier protein E2 <=> Glycine cleavage system H + Enzyme N6-(dihydrolipoyl)lysine (R12432, EC 2.3.1.204). Catalysed by lipoyl-[GcvH]:protein N-lipoyltransferase: AUT26_11455.
- Links Enzyme N6-(dihydrolipoyl)lysine + 2-Methylpropanoyl-CoA and [Dihydrolipoyllysine-residue (2-methylpropanoyl)transferase] S-(2-methylpropanoyl)dihydrolipoyllysine. 2-Methylpropanoyl-CoA + Enzyme N6-(dihydrolipoyl)lysine <=> CoA + [Dihydrolipoyllysine-residue (2-methylpropanoyl)transferase] S-(2-methylpropanoyl)dihydrolipoyllysine (R02662, EC 2.3.1.168). Catalysed by 2-oxoisovalerate dehydrogenase E2 component (dihydrolipoyl transacylase): AUT26_06660, AUT26_15330, AUT26_18470.
- Links Enzyme N6-(dihydrolipoyl)lysine + (S)-2-Methylbutanoyl-CoA and [Dihydrolipoyllysine-residue (2-methylpropanoyl)transferase] S-(2-methylbutanoyl)dihydrolipoyllysine. (S)-2-Methylbutanoyl-CoA + Enzyme N6-(dihydrolipoyl)lysine <=> CoA + [Dihydrolipoyllysine-residue (2-methylpropanoyl)transferase] S-(2-methylbutanoyl)dihydrolipoyllysine (R03174, EC 2.3.1.168). Catalysed by 2-oxoisovalerate dehydrogenase E2 component (dihydrolipoyl transacylase): AUT26_06660, AUT26_15330, AUT26_18470.
- Links Enzyme N6-(dihydrolipoyl)lysine + 3-Methylbutanoyl-CoA and [Dihydrolipoyllysine-residue (2-methylpropanoyl)transferase] S-(3-methylbutanoyl)dihydrolipoyllysine. 3-Methylbutanoyl-CoA + Enzyme N6-(dihydrolipoyl)lysine <=> CoA + [Dihydrolipoyllysine-residue (2-methylpropanoyl)transferase] S-(3-methylbutanoyl)dihydrolipoyllysine (R04097, EC 2.3.1.168). Catalysed by 2-oxoisovalerate dehydrogenase E2 component (dihydrolipoyl transacylase): AUT26_06660, AUT26_15330, AUT26_18470.
- 2-Oxoglutarate + Thiamin diphosphate => 3-Carboxy-1-hydroxypropyl-ThPP. 2-Oxoglutarate + Thiamin diphosphate <=> 3-Carboxy-1-hydroxypropyl-ThPP + CO2 (R00621, EC 1.2.4.2). Catalysed by multifunctional 2-oxoglutarate metabolism enzyme: kgd (AUT26_12975).
- 3-Carboxy-1-hydroxypropyl-ThPP + Enzyme N6-(lipoyl)lysine <=> [Dihydrolipoyllysine-residue succinyltransferase] S-succinyldihydrolipoyllysine + Thiamin diphosphate (R03316, EC 1.2.4.2). Catalysed by multifunctional 2-oxoglutarate metabolism enzyme: kgd.
- Links Thiamin diphosphate + 3-Methyl-2-oxobutanoic acid and 2-Methyl-1-hydroxypropyl-ThPP. 3-Methyl-2-oxobutanoic acid + Thiamin diphosphate <=> 2-Methyl-1-hydroxypropyl-ThPP + CO2 (R07599, EC 1.2.4.4). Catalysed by 2-oxoisovalerate dehydrogenase E1 component subunit alpha: AUT26_06650, AUT26_12535, AUT26_15340, AUT26_18480; 2-oxoisovalerate dehydrogenase E1 component subunit beta: AUT26_06655, AUT26_12540, AUT26_15335, AUT26_18475.
- Links 2-Methyl-1-hydroxypropyl-ThPP + Enzyme N6-(lipoyl)lysine and Thiamin diphosphate + [Dihydrolipoyllysine-residue (2-methylpropanoyl)transferase] S-(2-methylpropanoyl)dihydrolipoyllysine. 2-Methyl-1-hydroxypropyl-ThPP + Enzyme N6-(lipoyl)lysine <=> [Dihydrolipoyllysine-residue (2-methylpropanoyl)transferase] S-(2-methylpropanoyl)dihydrolipoyllysine + Thiamin diphosphate (R07600, EC 1.2.4.4). Catalysed by 2-oxoisovalerate dehydrogenase E1 component subunit alpha: AUT26_06650, AUT26_12535, AUT26_15340, AUT26_18480; 2-oxoisovalerate dehydrogenase E1 component subunit beta: AUT26_06655, AUT26_12540, AUT26_15335, AUT26_18475.
- Links Thiamin diphosphate + 4-Methyl-2-oxopentanoate and 3-Methyl-1-hydroxybutyl-ThPP. 4-Methyl-2-oxopentanoate + Thiamin diphosphate <=> 3-Methyl-1-hydroxybutyl-ThPP + CO2 (R07601, EC 1.2.4.4). Catalysed by 2-oxoisovalerate dehydrogenase E1 component subunit alpha: AUT26_06650, AUT26_12535, AUT26_15340, AUT26_18480; 2-oxoisovalerate dehydrogenase E1 component subunit beta: AUT26_06655, AUT26_12540, AUT26_15335, AUT26_18475.
- Links 3-Methyl-1-hydroxybutyl-ThPP + Enzyme N6-(lipoyl)lysine and Thiamin diphosphate + [Dihydrolipoyllysine-residue (2-methylpropanoyl)transferase] S-(3-methylbutanoyl)dihydrolipoyllysine. 3-Methyl-1-hydroxybutyl-ThPP + Enzyme N6-(lipoyl)lysine <=> [Dihydrolipoyllysine-residue (2-methylpropanoyl)transferase] S-(3-methylbutanoyl)dihydrolipoyllysine + Thiamin diphosphate (R07602, EC 1.2.4.4). Catalysed by 2-oxoisovalerate dehydrogenase E1 component subunit alpha: AUT26_06650, AUT26_12535, AUT26_15340, AUT26_18480; 2-oxoisovalerate dehydrogenase E1 component subunit beta: AUT26_06655, AUT26_12540, AUT26_15335, AUT26_18475.
- Links Thiamin diphosphate + (S)-3-Methyl-2-oxopentanoic acid and 2-Methyl-1-hydroxybutyl-ThPP. (S)-3-Methyl-2-oxopentanoic acid + Thiamin diphosphate <=> 2-Methyl-1-hydroxybutyl-ThPP + CO2 (R07603, EC 1.2.4.4). Catalysed by 2-oxoisovalerate dehydrogenase E1 component subunit alpha: AUT26_06650, AUT26_12535, AUT26_15340, AUT26_18480; 2-oxoisovalerate dehydrogenase E1 component subunit beta: AUT26_06655, AUT26_12540, AUT26_15335, AUT26_18475.
- Links 2-Methyl-1-hydroxybutyl-ThPP + Enzyme N6-(lipoyl)lysine and Thiamin diphosphate + [Dihydrolipoyllysine-residue (2-methylpropanoyl)transferase] S-(2-methylbutanoyl)dihydrolipoyllysine. 2-Methyl-1-hydroxybutyl-ThPP + Enzyme N6-(lipoyl)lysine <=> [Dihydrolipoyllysine-residue (2-methylpropanoyl)transferase] S-(2-methylbutanoyl)dihydrolipoyllysine + Thiamin diphosphate (R07604, EC 1.2.4.4). Catalysed by 2-oxoisovalerate dehydrogenase E1 component subunit alpha: AUT26_06650, AUT26_12535, AUT26_15340, AUT26_18480; 2-oxoisovalerate dehydrogenase E1 component subunit beta: AUT26_06655, AUT26_12540, AUT26_15335, AUT26_18475.
- [Dihydrolipoyllysine-residue succinyltransferase] S-succinyldihydrolipoyllysine => Succinyl-CoA + Enzyme N6-(dihydrolipoyl)lysine. Succinyl-CoA + Enzyme N6-(dihydrolipoyl)lysine <=> CoA + [Dihydrolipoyllysine-residue succinyltransferase] S-succinyldihydrolipoyllysine (R02570, EC 2.3.1.61). Catalysed by multifunctional 2-oxoglutarate metabolism enzyme: kgd.
- (R)-Lipoate => Lipoyl-AMP. ATP + (R)-Lipoate <=> Diphosphate + Lipoyl-AMP (R07770, EC 6.3.1.20). Catalysed by lipoate---protein ligase: AUT26_10530.
- Octanoic acid => [Lipoyl-carrier protein E2]-N6-octanoyl-L-lysine. ATP + Octanoic acid + Lipoyl-carrier protein E2 <=> [Lipoyl-carrier protein E2]-N6-octanoyl-L-lysine + AMP + Diphosphate (R12429, EC 6.3.1.20). Catalysed by lipoate---protein ligase: AUT26_10530.
- (R)-Lipoate => Lipoylprotein. ATP + (R)-Lipoate + Glycine cleavage system H <=> Lipoylprotein + AMP + Diphosphate (R12433, EC 6.3.1.20). Catalysed by lipoate---protein ligase: AUT26_10530.
- Dihydrolipoate => Dihydrolipoyl-AMP. ATP + Dihydrolipoate <=> Dihydrolipoyl-AMP + Diphosphate (R12434). Catalysed by lipoate---protein ligase: AUT26_10530.
- (R)-Lipoate => Enzyme N6-(lipoyl)lysine. ATP + (R)-Lipoate + Lipoyl-carrier protein E2 <=> Enzyme N6-(lipoyl)lysine + AMP + Diphosphate (R12449, EC 6.3.1.20). Catalysed by lipoate---protein ligase: AUT26_10530.

## Modules complete in this genome
- Glycine cleavage system (M00621)
- Pyruvate oxidation, pyruvate => acetyl-CoA (M00307)
- Lipoic acid biosynthesis, plants and bacteria, octanoyl-ACP => dihydrolipoyl-E2/H (M00881)
